# De Novo Triacylglycerol Biosynthesis TG(20:0/a-25:0/i-13:0) (SMP0102036, PW103076)

Organism: Mus musculus
Category: Metabolic

## Summary
A triglyceride (TG, triacylglycerol, TAG, or triacylglyceride) is an ester derived from glycerol and three fatty acids. Triglycerides are the main constituents of body fat in humans and other animals, as well as vegetable fat. They are also present in the blood to enable the bidirectional transference of adipose fat and blood glucose from the liver, and are a major component of human skin oils (Wikipedia). De novo biosynthesis of triglycerides is also known as the phosphatidic acid pathway, and it is mainly associated with the liver and adipose tissue. All membrane-localized enzymes are coloured dark green in the image. First, dihydroxyacetone phosphate (or glycerone phosphate) from glycolysis is used by the cytosolic enzyme glycerol-3-phosphate dehydrogenase [NAD(+)] to synthesize sn-glycerol 3-phosphate. Second, the mitochondrial outer membrane enzyme glycerol-3-phosphate acyltransferase esterifies an acyl-group to the sn-1 position of sn-glycerol 3-phosphate to form 1-acyl-sn-glycerol 3-phosphate (lysophosphatidic acid or LPA). The next three steps are localized to the endoplasmic reticulum membrane. The enzyme 1-acyl-sn-glycerol-3-phosphate acyltransferase converts LPA into phosphatidic acid (1,2-diacyl-sn-glycerol 3-phosphate) by esterifying an acyl-group to the sn-2 position of the glycerol backbone. Next, magnesium-dependent phosphatidate phosphatase catalyzes the conversion of phosphatidic acid into diacylglycerol. Last, the enzyme diacylglycerol O-acyltransferase synthesizes triacylglycerol from diacylglycerol and a fatty acyl-CoA.

## Reactions and transport
1. NADH + Dihydroxyacetone phosphate + Hydrogen Ion => NAD + Glycerol 3-phosphate; enzyme: Glycerol-3-phosphate dehydrogenase [NAD(+)], cytoplasmic (Gpd1)
2. Eicosanoyl-CoA + Glycerol 3-phosphate => Coenzyme A + LPA(20:0/0:0); enzyme: Glycerol-3-phosphate acyltransferase 1, mitochondrial (Gpam)
3. Transport: LPA(20:0/0:0) [Mitochondrial Outer Membrane] => LPA(20:0/0:0) [Endoplasmic Reticulum Membrane]
4. LPA(20:0/0:0) + Anteisopentacosanoyl-CoA => Coenzyme A + PA(20:0/a-25:0); enzyme: 1-acyl-sn-glycerol-3-phosphate acyltransferase beta (Agpat2)
5. Water + PA(20:0/a-25:0) => DG(20:0/a-25:0/0:0) + Phosphate; enzyme: Phosphatidate phosphatase LPIN1 (Lpin1)
6. DG(20:0/a-25:0/0:0) + Isotridecanoyl-CoA => Coenzyme A + TG(20:0/a-25:0/i-13:0); enzyme: Diacylglycerol O-acyltransferase 1 (Dgat1)

## Linked pathways
Glycolysis via Dihydroxyacetone phosphate

## Proteins
Diacylglycerol O-acyltransferase 1 (Dgat1, Q9Z2A7); Glycerol-3-phosphate acyltransferase 1, mitochondrial (Gpam, Q61586); Phosphatidate phosphatase LPIN1 (Lpin1, Q91ZP3); 1-acyl-sn-glycerol-3-phosphate acyltransferase beta (Agpat2, Q8K3K7); Glycerol-3-phosphate dehydrogenase [NAD(+)], cytoplasmic (Gpd1, P13707)

## Metabolites
Anteisopentacosanoyl-CoA; Coenzyme A; DG(20:0/a-25:0/0:0); Dihydroxyacetone phosphate; Eicosanoyl-CoA; Glycerol 3-phosphate; Hydrogen Ion; Isotridecanoyl-CoA; LPA(20:0/0:0); NAD; NADH; PA(20:0/a-25:0); Phosphate; TG(20:0/a-25:0/i-13:0); Water